Pathway: Biosynthesis of amino acids - Moraxella ovis
KEGG pathway moi01230
Organism: Moraxella ovis (Prokaryotes > Bacteria > other Gammaproteobacteria > Moraxella)
Derived from the reference map by orthology, which does not show that the pathway is active here.
Class: Pathway map

This map presents a modular architecture of the biosynthesis pathways of twenty amino acids, which may be viewed as consisting of the core part and its extensions. The core part is the KEGG module for conversion of three-carbon compounds from glyceraldehyde-3P to pyruvate, together with the pathways around serine and glycine. This KEGG module is the most conserved one in the KEGG MODULE database and is found in almost all the completely sequenced genomes. The extensions are the pathways containing the reaction modules RM001, RM033, RM032, and RM002 for biosynthesis of branched-chain amino acids (left) and basic amino acids (bottom), and the pathways for biosynthesis of histidine and aromatic amino acids (top right). It is interesting to note that the so-called essential amino acids that cannot be synthesized in human and other organisms generally appear in these extensions. Furthermore, the bottom extension of basic amino acids appears to be most divergent containing multiple pathways for lysine biosynthesis and multiple gene sets for arginine biosynthesis.

Valine/isoleucine biosynthesis, pyruvate => valine / 2-oxobutanoate => isoleucine (module M00019, complete in this genome):
1) Pyruvate => (S)-2-Acetolactate. (S)-2-Acetolactate + CO2 <=> 2 Pyruvate (R00226, EC 2.2.1.6). Catalysed by acetolactate synthase I/II/III large subunit: MOVS_08270; acetolactate synthase I/III small subunit: MOVS_08265.
2) (S)-2-Acetolactate <=> 3-Hydroxy-3-methyl-2-oxobutanoic acid (R05071, EC 1.1.1.86). Catalysed by ketol-acid reductoisomerase: MOVS_08240.
3) 3-Hydroxy-3-methyl-2-oxobutanoic acid => (R)-2,3-Dihydroxy-3-methylbutanoate. (R)-2,3-Dihydroxy-3-methylbutanoate + NADP+ <=> 3-Hydroxy-3-methyl-2-oxobutanoic acid + NADPH + H+ (R04440, EC 1.1.1.86). Catalysed by ketol-acid reductoisomerase: MOVS_08240.
* Alternative to steps 2-3: (S)-2-Acetolactate => (R)-2,3-Dihydroxy-3-methylbutanoate. (R)-2,3-Dihydroxy-3-methylbutanoate + NADP+ <=> (S)-2-Acetolactate + NADPH + H+ (R04439, EC 1.1.1.86). Catalysed by ketol-acid reductoisomerase: MOVS_08240.
4) (R)-2,3-Dihydroxy-3-methylbutanoate => 3-Methyl-2-oxobutanoic acid. (R)-2,3-Dihydroxy-3-methylbutanoate <=> 3-Methyl-2-oxobutanoic acid + H2O (R04441, EC 4.2.1.9). Catalysed by dihydroxy-acid dehydratase: MOVS_03855.
5) 3-Methyl-2-oxobutanoic acid <=> L-Valine. L-Valine + 2-Oxoglutarate <=> 3-Methyl-2-oxobutanoic acid + L-Glutamate (R01214, EC 2.6.1.42). Catalysed by branched-chain amino acid aminotransferase: MOVS_05840.
6) New starting compound: 2-Oxobutanoate => (S)-2-Aceto-2-hydroxybutanoate. Pyruvate + 2-Oxobutanoate <=> (S)-2-Aceto-2-hydroxybutanoate + CO2 (R08648, EC 2.2.1.6). Catalysed by acetolactate synthase I/II/III large subunit: MOVS_08270; acetolactate synthase I/III small subunit: MOVS_08265.
7) (S)-2-Aceto-2-hydroxybutanoate <=> (R)-3-Hydroxy-3-methyl-2-oxopentanoate (R05069, EC 1.1.1.86). Catalysed by ketol-acid reductoisomerase: MOVS_08240.
8) (R)-3-Hydroxy-3-methyl-2-oxopentanoate => (R)-2,3-Dihydroxy-3-methylpentanoate. (R)-2,3-Dihydroxy-3-methylpentanoate + NADP+ <=> (R)-3-Hydroxy-3-methyl-2-oxopentanoate + NADPH + H+ (R05068, EC 1.1.1.86). Catalysed by ketol-acid reductoisomerase: MOVS_08240.
9) (R)-2,3-Dihydroxy-3-methylpentanoate => (S)-3-Methyl-2-oxopentanoic acid. (R)-2,3-Dihydroxy-3-methylpentanoate <=> (S)-3-Methyl-2-oxopentanoic acid + H2O (R05070, EC 4.2.1.9). Catalysed by dihydroxy-acid dehydratase: MOVS_03855.
10) (S)-3-Methyl-2-oxopentanoic acid <=> L-Isoleucine. L-Isoleucine + 2-Oxoglutarate <=> (S)-3-Methyl-2-oxopentanoic acid + L-Glutamate (R02199, EC 2.6.1.42). Catalysed by branched-chain amino acid aminotransferase: MOVS_05840.

Lysine biosynthesis, succinyl-DAP pathway, aspartate => lysine (module M00016, complete in this genome):
1) L-Aspartate => 4-Phospho-L-aspartate. ATP + L-Aspartate <=> ADP + 4-Phospho-L-aspartate (R00480, EC 2.7.2.4). Catalysed by aspartate kinase: MOVS_04255.
2) 4-Phospho-L-aspartate => L-Aspartate 4-semialdehyde. L-Aspartate 4-semialdehyde + Orthophosphate + NADP+ <=> 4-Phospho-L-aspartate + NADPH + H+ (R02291, EC 1.2.1.11). Catalysed by aspartate-semialdehyde dehydrogenase: MOVS_06200.
3) L-Aspartate 4-semialdehyde => (2S,4S)-4-Hydroxy-2,3,4,5-tetrahydrodipicolinate. L-Aspartate 4-semialdehyde + Pyruvate <=> (2S,4S)-4-Hydroxy-2,3,4,5-tetrahydrodipicolinate + H2O (R10147, EC 4.3.3.7). Catalysed by 4-hydroxy-tetrahydrodipicolinate synthase: MOVS_09820.
4) (2S,4S)-4-Hydroxy-2,3,4,5-tetrahydrodipicolinate => 2,3,4,5-Tetrahydrodipicolinate. 2,3,4,5-Tetrahydrodipicolinate + NAD+ + H2O <=> (2S,4S)-4-Hydroxy-2,3,4,5-tetrahydrodipicolinate + NADH + H+ (R04198, EC 1.17.1.8). Catalysed by 4-hydroxy-tetrahydrodipicolinate reductase: MOVS_00155. Alternatively: 2,3,4,5-Tetrahydrodipicolinate + NADP+ + H2O <=> (2S,4S)-4-Hydroxy-2,3,4,5-tetrahydrodipicolinate + NADPH + H+ (R04199, EC 1.17.1.8). Catalysed by 4-hydroxy-tetrahydrodipicolinate reductase: MOVS_00155.
5) 2,3,4,5-Tetrahydrodipicolinate => N-Succinyl-2-L-amino-6-oxoheptanedioate. Succinyl-CoA + 2,3,4,5-Tetrahydrodipicolinate + H2O <=> CoA + N-Succinyl-2-L-amino-6-oxoheptanedioate (R04365, EC 2.3.1.117). Catalysed by 2,3,4,5-tetrahydropyridine-2,6-dicarboxylate N-succinyltransferase: dapD (MOVS_07750).
6) N-Succinyl-2-L-amino-6-oxoheptanedioate => N-Succinyl-LL-2,6-diaminoheptanedioate. N-Succinyl-LL-2,6-diaminoheptanedioate + 2-Oxoglutarate <=> N-Succinyl-2-L-amino-6-oxoheptanedioate + L-Glutamate (R04475, EC 2.6.1.17). Catalysed by acetylornithine/N-succinyldiaminopimelate aminotransferase: MOVS_05520.
7) N-Succinyl-LL-2,6-diaminoheptanedioate => LL-2,6-Diaminoheptanedioate. N-Succinyl-LL-2,6-diaminoheptanedioate + H2O <=> Succinate + LL-2,6-Diaminoheptanedioate (R02734, EC 3.5.1.18). Catalysed by succinyl-diaminopimelate desuccinylase: MOVS_07940.
8) LL-2,6-Diaminoheptanedioate <=> meso-2,6-Diaminoheptanedioate (R02735, EC 5.1.1.7). Catalysed by diaminopimelate epimerase: MOVS_08085.
9) meso-2,6-Diaminoheptanedioate => L-Lysine. meso-2,6-Diaminoheptanedioate <=> L-Lysine + CO2 (R00451, EC 4.1.1.20). Catalysed by diaminopimelate decarboxylase: MOVS_08080.

Histidine biosynthesis, PRPP => histidine (module M00026, complete in this genome):
1) 5-Phospho-alpha-D-ribose 1-diphosphate => 1-(5-Phospho-D-ribosyl)-ATP. 1-(5-Phospho-D-ribosyl)-ATP + Diphosphate <=> ATP + 5-Phospho-alpha-D-ribose 1-diphosphate (R01071, EC 2.4.2.17). Catalysed by ATP phosphoribosyltransferase: hisG (MOVS_01035); ATP phosphoribosyltransferase regulatory subunit: MOVS_06285.
2) 1-(5-Phospho-D-ribosyl)-ATP => Phosphoribosyl-AMP. 1-(5-Phospho-D-ribosyl)-ATP + H2O <=> Phosphoribosyl-AMP + Diphosphate (R04035, EC 3.6.1.31). Catalysed by phosphoribosyl-AMP cyclohydrolase / phosphoribosyl-ATP pyrophosphohydrolase: MOVS_00540.
3) Phosphoribosyl-AMP => 5-(5-Phospho-D-ribosylaminoformimino)-1-(5-phosphoribosyl)-imidazole-4-carboxamide. Phosphoribosyl-AMP + H2O <=> 5-(5-Phospho-D-ribosylaminoformimino)-1-(5-phosphoribosyl)-imidazole-4-carboxamide (R04037, EC 3.5.4.19). Catalysed by phosphoribosyl-AMP cyclohydrolase / phosphoribosyl-ATP pyrophosphohydrolase: MOVS_00540.
4) 5-(5-Phospho-D-ribosylaminoformimino)-1-(5-phosphoribosyl)-imidazole-4-carboxamide <=> N-(5'-Phospho-D-1'-ribulosylformimino)-5-amino-1-(5''-phospho-D-ribosyl)-4-imidazolecarboxamide (R04640, EC 5.3.1.16). Catalysed by phosphoribosylformimino-5-aminoimidazole carboxamide ribotide isomerase: MOVS_02170.
5) N-(5'-Phospho-D-1'-ribulosylformimino)-5-amino-1-(5''-phospho-D-ribosyl)-4-imidazolecarboxamide => D-erythro-1-(Imidazol-4-yl)glycerol 3-phosphate. N-(5'-Phospho-D-1'-ribulosylformimino)-5-amino-1-(5''-phospho-D-ribosyl)-4-imidazolecarboxamide + L-Glutamine <=> D-erythro-1-(Imidazol-4-yl)glycerol 3-phosphate + 1-(5'-Phosphoribosyl)-5-amino-4-imidazolecarboxamide + L-Glutamate (R04558, EC 4.3.2.10). Catalysed by imidazole glycerol-phosphate synthase subunit HisF: MOVS_00845; imidazole glycerol-phosphate synthase subunit HisH: hisH (MOVS_00065).
6) D-erythro-1-(Imidazol-4-yl)glycerol 3-phosphate => 3-(Imidazol-4-yl)-2-oxopropyl phosphate. D-erythro-1-(Imidazol-4-yl)glycerol 3-phosphate <=> 3-(Imidazol-4-yl)-2-oxopropyl phosphate + H2O (R03457, EC 4.2.1.19). Catalysed by imidazoleglycerol-phosphate dehydratase: MOVS_00060.
7) 3-(Imidazol-4-yl)-2-oxopropyl phosphate => L-Histidinol phosphate. L-Histidinol phosphate + 2-Oxoglutarate <=> 3-(Imidazol-4-yl)-2-oxopropyl phosphate + L-Glutamate (R03243, EC 2.6.1.9). Catalysed by histidinol-phosphate aminotransferase: MOVS_01045.
8) L-Histidinol phosphate => L-Histidinol. L-Histidinol phosphate + H2O <=> L-Histidinol + Orthophosphate (R03013, EC 3.1.3.15). Catalysed by histidinol-phosphatase: MOVS_03235.
9) L-Histidinol => L-Histidinal. L-Histidinol + NAD+ <=> L-Histidinal + NADH + H+ (R03012, EC 1.1.1.23). Catalysed by histidinol dehydrogenase: MOVS_01040.
10) L-Histidinal => L-Histidine. L-Histidinal + H2O + NAD+ <=> L-Histidine + NADH + H+ (R01163, EC 1.1.1.23). Catalysed by histidinol dehydrogenase: MOVS_01040.

Shikimate pathway, phosphoenolpyruvate + erythrose-4P => chorismate (module M00022, complete in this genome):
1) Phosphoenolpyruvate + D-Erythrose 4-phosphate => 2-Dehydro-3-deoxy-D-arabino-heptonate 7-phosphate. Phosphoenolpyruvate + D-Erythrose 4-phosphate + H2O <=> 2-Dehydro-3-deoxy-D-arabino-heptonate 7-phosphate + Orthophosphate (R01826, EC 2.5.1.54). Catalysed by 3-deoxy-7-phosphoheptulonate synthase: MOVS_06500.
2) 2-Dehydro-3-deoxy-D-arabino-heptonate 7-phosphate => 3-Dehydroquinate. 2-Dehydro-3-deoxy-D-arabino-heptonate 7-phosphate <=> 3-Dehydroquinate + Orthophosphate (R03083, EC 4.2.3.4). Catalysed by 3-dehydroquinate synthase: MOVS_02880.
3) 3-Dehydroquinate => 3-Dehydroshikimate. 3-Dehydroquinate <=> 3-Dehydroshikimate + H2O (R03084, EC 4.2.1.10). Catalysed by 3-dehydroquinate dehydratase II: MOVS_04460.
4) 3-Dehydroshikimate => Shikimate. Shikimate + NADP+ <=> 3-Dehydroshikimate + NADPH + H+ (R02413, EC 1.1.1.25). Catalysed by shikimate dehydrogenase: MOVS_09850.
5) Shikimate => Shikimate 3-phosphate. ATP + Shikimate <=> ADP + Shikimate 3-phosphate (R02412, EC 2.7.1.71). Catalysed by shikimate kinase: MOVS_02875.
6) Shikimate 3-phosphate => 5-O-(1-Carboxyvinyl)-3-phosphoshikimate. Phosphoenolpyruvate + Shikimate 3-phosphate <=> Orthophosphate + 5-O-(1-Carboxyvinyl)-3-phosphoshikimate (R03460, EC 2.5.1.19). Catalysed by cyclohexadieny/prephenate dehydrogenase / 3-phosphoshikimate 1-carboxyvinyltransferase: MOVS_04730.
7) 5-O-(1-Carboxyvinyl)-3-phosphoshikimate => Chorismate. 5-O-(1-Carboxyvinyl)-3-phosphoshikimate <=> Chorismate + Orthophosphate (R01714, EC 4.2.3.5). Catalysed by chorismate synthase: MOVS_04375.

Tryptophan biosynthesis, chorismate => tryptophan (module M00023, complete in this genome):
1) Chorismate => Anthranilate. Chorismate + Ammonia <=> Anthranilate + Pyruvate + H2O (R00985, EC 4.1.3.27). Catalysed by anthranilate synthase component I: MOVS_08885; anthranilate synthase component II: MOVS_06150. Alternatively: Chorismate + L-Glutamine <=> Anthranilate + Pyruvate + L-Glutamate (R00986, EC 4.1.3.27). Catalysed by anthranilate synthase component I: MOVS_08885; anthranilate synthase component II: MOVS_06150.
2) Anthranilate => N-(5-Phospho-D-ribosyl)anthranilate. N-(5-Phospho-D-ribosyl)anthranilate + Diphosphate <=> Anthranilate + 5-Phospho-alpha-D-ribose 1-diphosphate (R01073, EC 2.4.2.18). Catalysed by anthranilate phosphoribosyltransferase: trpD (MOVS_06155).
3) N-(5-Phospho-D-ribosyl)anthranilate <=> 1-(2-Carboxyphenylamino)-1-deoxy-D-ribulose 5-phosphate (R03509, EC 5.3.1.24). Catalysed by phosphoribosylanthranilate isomerase: MOVS_02945.
4) 1-(2-Carboxyphenylamino)-1-deoxy-D-ribulose 5-phosphate => Indoleglycerol phosphate. 1-(2-Carboxyphenylamino)-1-deoxy-D-ribulose 5-phosphate <=> Indoleglycerol phosphate + CO2 + H2O (R03508, EC 4.1.1.48). Catalysed by indole-3-glycerol phosphate synthase: trpC (MOVS_06160).
5) Indoleglycerol phosphate => L-Tryptophan. L-Serine + Indoleglycerol phosphate <=> L-Tryptophan + D-Glyceraldehyde 3-phosphate + H2O (R02722, EC 4.2.1.20). Catalysed by tryptophan synthase alpha chain: MOVS_02975; tryptophan synthase beta chain: MOVS_02965.

Threonine biosynthesis, aspartate => homoserine => threonine (module M00018, complete in this genome):
1) L-Aspartate => 4-Phospho-L-aspartate. Reaction R00480 (MOVS_04255), as in step 1 of module M00016.
2) 4-Phospho-L-aspartate => L-Aspartate 4-semialdehyde. Reaction R02291 (MOVS_06200), as in step 2 of module M00016.
3) L-Aspartate 4-semialdehyde => L-Homoserine. L-Homoserine + NAD+ <=> L-Aspartate 4-semialdehyde + NADH + H+ (R01773, EC 1.1.1.3). Catalysed by homoserine dehydrogenase: MOVS_07325. Alternatively: L-Homoserine + NADP+ <=> L-Aspartate 4-semialdehyde + NADPH + H+ (R01775, EC 1.1.1.3). Catalysed by homoserine dehydrogenase: MOVS_07325.
4) L-Homoserine => O-Phospho-L-homoserine. ATP + L-Homoserine <=> ADP + O-Phospho-L-homoserine (R01771, EC 2.7.1.39). Catalysed by homoserine kinase type II: MOVS_00855.
5) O-Phospho-L-homoserine => L-Threonine. O-Phospho-L-homoserine + H2O <=> L-Threonine + Orthophosphate (R01466, EC 4.2.3.1). Catalysed by threonine synthase: MOVS_10615.

Ornithine biosynthesis, glutamate => ornithine (module M00028, complete in this genome):
1) L-Glutamate => N-Acetyl-L-glutamate. Acetyl-CoA + L-Glutamate <=> CoA + N-Acetyl-L-glutamate (R00259, EC 2.3.1.1). Catalysed by glutamate N-acetyltransferase / amino-acid N-acetyltransferase: argJ (MOVS_05460); amino-acid N-acetyltransferase: MOVS_09735.
2) N-Acetyl-L-glutamate => N-Acetyl-L-glutamate 5-phosphate. ATP + N-Acetyl-L-glutamate <=> ADP + N-Acetyl-L-glutamate 5-phosphate (R02649, EC 2.7.2.8). Catalysed by acetylglutamate kinase: MOVS_03625.
3) N-Acetyl-L-glutamate 5-phosphate => N-Acetyl-L-glutamate 5-semialdehyde. N-Acetyl-L-glutamate 5-semialdehyde + Orthophosphate + NADP+ <=> N-Acetyl-L-glutamate 5-phosphate + NADPH + H+ (R03443, EC 1.2.1.38). Catalysed by N-acetyl-gamma-glutamyl-phosphate reductase: MOVS_05990.
4) N-Acetyl-L-glutamate 5-semialdehyde => N-Acetylornithine. N-Acetylornithine + 2-Oxoglutarate <=> N-Acetyl-L-glutamate 5-semialdehyde + L-Glutamate (R02283, EC 2.6.1.11). Catalysed by acetylornithine/N-succinyldiaminopimelate aminotransferase: MOVS_05520.
5) N-Acetylornithine => L-Ornithine. N-Acetylornithine + L-Glutamate <=> L-Ornithine + N-Acetyl-L-glutamate (R02282, EC 2.3.1.35). Catalysed by glutamate N-acetyltransferase / amino-acid N-acetyltransferase: argJ.

Pentose phosphate pathway, non-oxidative phase, fructose-6P => ribose-5P (module M00007, complete in this genome):
1) D-Fructose 6-phosphate + D-Glyceraldehyde 3-phosphate <=> D-Erythrose 4-phosphate + D-Xylulose 5-phosphate (R01067, EC 2.2.1.1). Catalysed by transketolase: MOVS_02915.
2) D-Erythrose 4-phosphate + D-Fructose 6-phosphate <=> Sedoheptulose 7-phosphate + D-Glyceraldehyde 3-phosphate. Sedoheptulose 7-phosphate + D-Glyceraldehyde 3-phosphate <=> D-Erythrose 4-phosphate + D-Fructose 6-phosphate (R08575, EC 2.2.1.2). Catalysed by transaldolase: MOVS_04720.
3) Sedoheptulose 7-phosphate + D-Glyceraldehyde 3-phosphate <=> D-Ribose 5-phosphate + D-Xylulose 5-phosphate (R01641, EC 2.2.1.1). Catalysed by transketolase: MOVS_02915.
4) D-Xylulose 5-phosphate <=> D-Ribulose 5-phosphate. D-Ribulose 5-phosphate <=> D-Xylulose 5-phosphate (R01529, EC 5.1.3.1). Catalysed by ribulose-phosphate 3-epimerase: MOVS_04845.
5) D-Ribulose 5-phosphate <=> D-Ribose 5-phosphate. D-Ribose 5-phosphate <=> D-Ribulose 5-phosphate (R01056, EC 5.3.1.6). Catalysed by ribose 5-phosphate isomerase A: MOVS_05535.

Serine biosynthesis, glycerate-3P => serine (module M00020, complete in this genome):
1) 3-Phospho-D-glycerate <=> 3-Phosphonooxypyruvate. 3-Phospho-D-glycerate + NAD+ <=> 3-Phosphonooxypyruvate + NADH + H+ (R01513, EC 1.1.1.95). Catalysed by D-3-phosphoglycerate dehydrogenase / 2-oxoglutarate reductase: MOVS_08795.
2) 3-Phosphonooxypyruvate <=> O-Phospho-L-serine. O-Phospho-L-serine + 2-Oxoglutarate <=> 3-Phosphonooxypyruvate + L-Glutamate (R04173, EC 2.6.1.52). Catalysed by phosphoserine aminotransferase: MOVS_04985.
3) O-Phospho-L-serine => L-Serine. O-Phospho-L-serine + H2O <=> L-Serine + Orthophosphate (R00582, EC 3.1.3.3). Catalysed by phosphoserine phosphatase: MOVS_02685.

Phenylalanine biosynthesis, chorismate => phenylpyruvate => phenylalanine (module M00024, complete in this genome):
1) Chorismate <=> Prephenate (R01715, EC 5.4.99.5). Catalysed by chorismate mutase / prephenate dehydratase: MOVS_04725.
2) Prephenate => Phenylpyruvate. Prephenate <=> Phenylpyruvate + H2O + CO2 (R01373, EC 4.2.1.51). Catalysed by chorismate mutase / prephenate dehydratase: MOVS_04725.
3) Phenylpyruvate => L-Phenylalanine. L-Phenylalanine + 2-Oxoglutarate <=> Phenylpyruvate + L-Glutamate (R00694, EC 2.6.1.57, 2.6.1.9). Catalysed by histidinol-phosphate aminotransferase: MOVS_01045; aromatic-amino-acid transaminase: MOVS_00245.

Tyrosine biosynthesis, chorismate => arogenate => tyrosine (module M00040, complete in this genome):
1) Chorismate => Prephenate. Reaction R01715 (MOVS_04725), as in step 1 of module M00024.
2) Prephenate => L-Arogenate. Oxaloacetate + L-Arogenate <=> L-Aspartate + Prephenate (R01731, EC 2.6.1.57). Catalysed by aromatic-amino-acid transaminase: MOVS_00245.
3) L-Arogenate => L-Tyrosine. L-Arogenate + NAD+ <=> L-Tyrosine + CO2 + NADH + H+ (R00732, EC 1.3.1.43). Catalysed by cyclohexadieny/prephenate dehydrogenase / 3-phosphoshikimate 1-carboxyvinyltransferase: MOVS_04730.

Citrate cycle, first carbon oxidation, oxaloacetate => 2-oxoglutarate (module M00010, complete in this genome):
1) Oxaloacetate + Acetyl-CoA => Citrate. Citrate + CoA <=> Acetyl-CoA + H2O + Oxaloacetate (R00351, EC 2.3.3.1, 2.3.3.5). Catalysed by citrate synthase: gltA (MOVS_00275); 2-methylcitrate synthase: MOVS_02530.
2) Citrate => Isocitrate. Citrate <=> cis-Aconitate + H2O (R01325, EC 4.2.1.3). Catalysed by aconitate hydratase 2 / 2-methylisocitrate dehydratase: MOVS_07675. Then: Isocitrate <=> cis-Aconitate + H2O (R01900, EC 4.2.1.3). Catalysed by aconitate hydratase 2 / 2-methylisocitrate dehydratase: MOVS_07675. Alternatively: Citrate <=> Isocitrate (R01324, EC 4.2.1.3). Catalysed by aconitate hydratase 2 / 2-methylisocitrate dehydratase: MOVS_07675.
3) Isocitrate => 2-Oxoglutarate. Isocitrate + NADP+ <=> Oxalosuccinate + NADPH + H+ (R01899, EC 1.1.1.42). Catalysed by isocitrate dehydrogenase: MOVS_07585. Then: Oxalosuccinate <=> 2-Oxoglutarate + CO2 (R00268, EC 1.1.1.42). Catalysed by isocitrate dehydrogenase: MOVS_07585. Alternatively: Isocitrate + NADP+ <=> 2-Oxoglutarate + CO2 + NADPH + H+ (R00267, EC 1.1.1.42). Catalysed by isocitrate dehydrogenase: MOVS_07585.

Proline biosynthesis, glutamate => proline (module M00015, complete in this genome):
1) L-Glutamate => L-Glutamyl 5-phosphate. ATP + L-Glutamate <=> ADP + L-Glutamyl 5-phosphate (R00239, EC 2.7.2.11). Catalysed by glutamate 5-kinase: MOVS_03990.
2) L-Glutamyl 5-phosphate => L-Glutamate 5-semialdehyde. L-Glutamate 5-semialdehyde + Orthophosphate + NADP+ <=> L-Glutamyl 5-phosphate + NADPH + H+ (R03313, EC 1.2.1.41). Catalysed by glutamate-5-semialdehyde dehydrogenase: MOVS_09865.
3) L-Glutamate 5-semialdehyde => (S)-1-Pyrroline-5-carboxylate. L-Glutamate 5-semialdehyde <=> (S)-1-Pyrroline-5-carboxylate + H2O (R03314). Non-enzymatic.
4) (S)-1-Pyrroline-5-carboxylate => L-Proline. L-Proline + NADP+ <=> (S)-1-Pyrroline-5-carboxylate + NADPH + H+ (R01251, EC 1.5.1.2). Catalysed by pyrroline-5-carboxylate reductase: MOVS_01080.

Arginine biosynthesis, ornithine => arginine (module M00844, complete in this genome):
1) Carbamoyl phosphate + L-Ornithine => L-Citrulline. Carbamoyl phosphate + L-Ornithine <=> Orthophosphate + L-Citrulline (R01398, EC 2.1.3.3). Catalysed by ornithine carbamoyltransferase: MOVS_05680.
2) L-Citrulline + L-Aspartate => N-(L-Arginino)succinate. ATP + L-Citrulline + L-Aspartate <=> AMP + Diphosphate + N-(L-Arginino)succinate (R01954, EC 6.3.4.5). Catalysed by argininosuccinate synthase: MOVS_07140.
3) N-(L-Arginino)succinate => L-Arginine + Fumarate. N-(L-Arginino)succinate <=> Fumarate + L-Arginine (R01086, EC 4.3.2.1). Catalysed by argininosuccinate lyase: MOVS_10380.

Cysteine biosynthesis, serine => cysteine (module M00021, complete in this genome):
1) L-Serine => O-Acetyl-L-serine. L-Serine + Acetyl-CoA <=> O-Acetyl-L-serine + CoA (R00586, EC 2.3.1.30). Catalysed by serine O-acetyltransferase: MOVS_04200.
2) O-Acetyl-L-serine + Hydrogen sulfide => L-Cysteine. O-Acetyl-L-serine + Hydrogen sulfide <=> L-Cysteine + Acetate (R00897, EC 2.5.1.47). Catalysed by cysteine synthase: MOVS_10075.

Glycolysis, core module involving three-carbon compounds (module M00002, partly present):
1) Glycerone phosphate <=> D-Glyceraldehyde 3-phosphate. D-Glyceraldehyde 3-phosphate <=> Glycerone phosphate (R01015, EC 5.3.1.1). Catalysed by triosephosphate isomerase (TIM): MOVS_09675.
2) D-Glyceraldehyde 3-phosphate <=> 3-Phospho-D-glyceroyl phosphate. D-Glyceraldehyde 3-phosphate + Orthophosphate + NAD+ <=> 3-Phospho-D-glyceroyl phosphate + NADH + H+ (R01061, EC 1.2.1.12). Catalysed by glyceraldehyde 3-phosphate dehydrogenase (phosphorylating): MOVS_02930, MOVS_03960.
3) 3-Phospho-D-glyceroyl phosphate <=> 3-Phospho-D-glycerate. ATP + 3-Phospho-D-glycerate <=> ADP + 3-Phospho-D-glyceroyl phosphate (R01512, EC 2.7.2.3). Catalysed by phosphoglycerate kinase: MOVS_04895.
4) 3-Phospho-D-glycerate <=> 2-Phospho-D-glycerate. 2-Phospho-D-glycerate <=> 3-Phospho-D-glycerate (R01518, EC 5.4.2.12). Catalysed by 2,3-bisphosphoglycerate-independent phosphoglycerate mutase: MOVS_05740.
5) 2-Phospho-D-glycerate <=> Phosphoenolpyruvate. 2-Phospho-D-glycerate <=> Phosphoenolpyruvate + H2O (R00658, EC 4.2.1.11). Catalysed by enolase 1/2/3: eno (MOVS_03100).
6) Phosphoenolpyruvate => Pyruvate. Reaction R00200. No gene is listed for this step.

Tyrosine biosynthesis, chorismate => HPP => tyrosine (module M00025, partly present):
1) Chorismate => Prephenate. Reaction R01715 (MOVS_04725), as in step 1 of module M00024.
2) Prephenate => 3-(4-Hydroxyphenyl)pyruvate. Prephenate + NAD+ <=> 3-(4-Hydroxyphenyl)pyruvate + CO2 + NADH + H+ (R01728, EC 1.3.1.12). Catalysed by cyclohexadieny/prephenate dehydrogenase / 3-phosphoshikimate 1-carboxyvinyltransferase: MOVS_04730.
3) 3-(4-Hydroxyphenyl)pyruvate => L-Tyrosine. L-Tyrosine + 2-Oxoglutarate <=> 3-(4-Hydroxyphenyl)pyruvate + L-Glutamate (R00734, EC 2.6.1.57, 2.6.1.9). Catalysed by histidinol-phosphate aminotransferase: MOVS_01045; aromatic-amino-acid transaminase: MOVS_00245.

Isoleucine biosynthesis, pyruvate => 2-oxobutanoate (module M00535, partly present):
1) Pyruvate => (R)-2-Methylmalate. Reaction R07399. No gene is listed for this step.
2) (R)-2-Methylmalate => 2-Methylmaleate. (R)-2-Methylmalate <=> 2-Methylmaleate + H2O (R03896, EC 4.2.1.35). Catalysed by 3-isopropylmalate/(R)-2-methylmalate dehydratase large subunit: MOVS_04925; 3-isopropylmalate/(R)-2-methylmalate dehydratase small subunit: MOVS_04930.
3) 2-Methylmaleate => D-erythro-3-Methylmalate. 2-Methylmaleate + H2O <=> D-erythro-3-Methylmalate (R03898, EC 4.2.1.35). Catalysed by 3-isopropylmalate/(R)-2-methylmalate dehydratase large subunit: MOVS_04925; 3-isopropylmalate/(R)-2-methylmalate dehydratase small subunit: MOVS_04930.
4) D-erythro-3-Methylmalate => 2-Oxobutanoate. 2-Oxobutanoate + CO2 + NADH + H+ <=> D-erythro-3-Methylmalate + NAD+ (R00994, EC 1.1.1.85). Catalysed by 3-isopropylmalate dehydrogenase: MOVS_04935.

Further reactions:
* L-Homocysteine => L-Methionine. 5-Methyltetrahydropteroyltri-L-glutamate + L-Homocysteine <=> Tetrahydropteroyltri-L-glutamate + L-Methionine (R04405, EC 2.1.1.14). Catalysed by 5-methyltetrahydropteroyltriglutamate--homocysteine methyltransferase: MOVS_05030.
* L-Threonine => 2-Oxobutanoate. L-Threonine <=> 2-Oxobutanoate + Ammonia (R00996, EC 4.3.1.19). Catalysed by threonine dehydratase: MOVS_03500.
* L-Methionine => S-Adenosyl-L-methionine. Orthophosphate + Diphosphate + S-Adenosyl-L-methionine <=> ATP + L-Methionine + H2O (R00177, EC 2.5.1.6). Catalysed by S-adenosylmethionine synthetase: MOVS_03370.
* D-Fructose 1,6-bisphosphate <=> D-Glyceraldehyde 3-phosphate. D-Fructose 1,6-bisphosphate <=> Glycerone phosphate + D-Glyceraldehyde 3-phosphate (R01068, EC 4.1.2.13). Catalysed by fructose-bisphosphate aldolase, class II: MOVS_04905.
* L-Arogenate => L-Phenylalanine. L-Arogenate <=> L-Phenylalanine + H2O + CO2 (R00691, EC 4.2.1.51). Catalysed by chorismate mutase / prephenate dehydratase: MOVS_04725.
* D-Ribose 5-phosphate => 5-Phospho-alpha-D-ribose 1-diphosphate. ATP + D-Ribose 5-phosphate <=> AMP + 5-Phospho-alpha-D-ribose 1-diphosphate (R01049, EC 2.7.6.1). Catalysed by ribose-phosphate pyrophosphokinase: MOVS_01140.
* L-Aspartate 4-semialdehyde => L-2,4-Diaminobutanoate. L-Glutamate + L-Aspartate 4-semialdehyde <=> 2-Oxoglutarate + L-2,4-Diaminobutanoate (R06977, EC 2.6.1.76). Catalysed by diaminobutyrate-2-oxoglutarate transaminase: MOVS_07670.
* 3-Methyl-2-oxobutanoic acid => alpha-Isopropylmalate. alpha-Isopropylmalate + CoA <=> Acetyl-CoA + 3-Methyl-2-oxobutanoic acid + H2O (R01213, EC 2.3.3.13). Catalysed by 2-isopropylmalate synthase: MOVS_04535.
* alpha-Isopropylmalate => (2R,3S)-3-Isopropylmalate. (2R,3S)-3-Isopropylmalate <=> alpha-Isopropylmalate (R10170, EC 4.2.1.33). Catalysed by 3-isopropylmalate/(R)-2-methylmalate dehydratase large subunit: MOVS_04925; 3-isopropylmalate/(R)-2-methylmalate dehydratase small subunit: MOVS_04930.
* (2R,3S)-3-Isopropylmalate => 4-Methyl-2-oxopentanoate. (2R,3S)-3-Isopropylmalate + NAD+ <=> 4-Methyl-2-oxopentanoate + CO2 + NADH + H+ (R10052, EC 1.1.1.85). Catalysed by 3-isopropylmalate dehydrogenase: MOVS_04935.
* L-Glutamate => L-Glutamine. ATP + L-Glutamate + Ammonia <=> ADP + Orthophosphate + L-Glutamine (R00253, EC 6.3.1.2). Catalysed by glutamine synthetase: glnA (MOVS_04430).
* L-Threonine <=> Glycine. L-Threonine <=> Glycine + Acetaldehyde (R00751, EC 4.1.2.48). Catalysed by threonine aldolase: MOVS_02255.
* Glycine <=> L-Serine. 5,10-Methylenetetrahydrofolate + Glycine + H2O <=> Tetrahydrofolate + L-Serine (R00945, EC 2.1.2.1). Catalysed by glycine hydroxymethyltransferase: glyA (MOVS_01510).
* L-Serine => Pyruvate. L-Serine <=> Pyruvate + Ammonia (R00220, EC 4.3.1.17, 4.3.1.19). Catalysed by L-serine dehydratase: MOVS_05405; threonine dehydratase: MOVS_03500.
* 2-Oxoglutarate <=> L-Glutamate. L-Alanine + 2-Oxoglutarate <=> Pyruvate + L-Glutamate (R00258, EC 2.6.1.2). Catalysed by alanine-synthesizing transaminase: MOVS_06120.
* (S)-1-Pyrroline-5-carboxylate => L-Proline. L-Proline + NAD+ <=> (S)-1-Pyrroline-5-carboxylate + NADH + H+ (R01248, EC 1.5.1.2). Catalysed by pyrroline-5-carboxylate reductase: MOVS_01080.
* O-Phospho-L-serine => L-Cysteine. O-Phospho-L-serine + Hydrogen sulfide <=> L-Cysteine + Orthophosphate (R07274, EC 2.5.1.47). Catalysed by cysteine synthase: MOVS_10075.
* O-Acetyl-L-serine => S-Sulfo-L-cysteine. O-Acetyl-L-serine + Thiosulfate <=> S-Sulfo-L-cysteine + Acetate (R03132, EC 2.5.1.144). Catalysed by S-sulfo-L-cysteine synthase (O-acetyl-L-serine-dependent): MOVS_09610.
* L-Histidinol => L-Histidine. L-Histidinol + 2 NAD+ + H2O <=> L-Histidine + 2 NADH + 2 H+ (R01158, EC 1.1.1.23). Catalysed by histidinol dehydrogenase: MOVS_01040.
* L-Leucine <=> 4-Methyl-2-oxopentanoate. L-Leucine + 2-Oxoglutarate <=> 4-Methyl-2-oxopentanoate + L-Glutamate (R01090, EC 2.6.1.42). Catalysed by branched-chain amino acid aminotransferase: MOVS_05840.

Modules complete in this genome:
* Valine/isoleucine biosynthesis, pyruvate => valine / 2-oxobutanoate => isoleucine (M00019)
* Serine biosynthesis, glycerate-3P => serine (M00020)
* Cysteine biosynthesis, serine => cysteine (M00021)
* Shikimate pathway, phosphoenolpyruvate + erythrose-4P => chorismate (M00022)
* Tryptophan biosynthesis, chorismate => tryptophan (M00023)
* Phenylalanine biosynthesis, chorismate => phenylpyruvate => phenylalanine (M00024)
* Histidine biosynthesis, PRPP => histidine (M00026)
* Ornithine biosynthesis, glutamate => ornithine (M00028)
* Tyrosine biosynthesis, chorismate => arogenate => tyrosine (M00040)
* Citrate cycle, first carbon oxidation, oxaloacetate => 2-oxoglutarate (M00010)
* PRPP biosynthesis, ribose-5P => PRPP (M00005)
* Pentose phosphate pathway, non-oxidative phase, fructose-6P => ribose-5P (M00007)
* Proline biosynthesis, glutamate => proline (M00015)
* Lysine biosynthesis, succinyl-DAP pathway, aspartate => lysine (M00016)
* Threonine biosynthesis, aspartate => homoserine => threonine (M00018)
* Isoleucine biosynthesis, threonine => 2-oxobutanoate => isoleucine (M00570)
* Leucine biosynthesis, 2-oxoisovalerate => 2-oxoisocaproate (M00432)
* Arginine biosynthesis, ornithine => arginine (M00844)
